KBase model GCF_000022085.1: Pyruvate metabolism
Organism: Methylobacterium nodulans ORS 2060
12 reactions and 18 genes.
The model file names no subsystems; reactions are grouped by the subsystem or pathway that their identifiers have in BiGG, VMH, KEGG or MetaCyc, so a group may be only a fragment of its pathway.

1. phosphate:oxaloacetate carboxy-lyase (adding phosphate;phosphoenolpyruvate-forming) (rxn00251_c0), EC 4.1.1.31
   Phosphate + Oxaloacetate + H+ <=> H2O + CO2 + Phosphoenolpyruvate  (cytosol)
   Genes: MNOD_RS33630 and MNOD_RS21215

2. ATP:pyruvate,phosphate phosphotransferase (rxn00151_c0), EC 2.7.9.1
   ATP + Phosphate + Pyruvate <=> PPi + AMP + Phosphoenolpyruvate + 2 H+  (cytosol)
   Genes: MNOD_RS13570

3. (S)-lactaldehyde:NAD+ oxidoreductase (rxn01053_c0), EC 1.2.1.-, 1.2.1.21, 1.2.1.22
   H2O + NAD + L-Lactaldehyde <=> NADH + 2 H+ + L-Lactate  (cytosol)
   Genes: MNOD_RS37305 and MNOD_RS01175

4. (S)-Lactate:ferricytochrome-c 2-oxidoreductase (rxn00145_c0), EC 1.1.2.3
   2 Cytochrome c3+ + L-Lactate <=> Pyruvate + 2 H+ + 2 Cytochrome c2+  (cytosol)
   Genes: MNOD_RS34990

5. Pyruvate:oxygen 2-oxidoreductase (phosphorylating) (rxn00152_c0), EC 1.2.3.3
   O2 + Phosphate + Pyruvate + H+ => CO2 + H2O2 + Acetylphosphate  (cytosol)
   Genes: MNOD_RS02030

6. Acetyl phosphate phosphohydrolase (rxn00227_c0), EC 3.6.1.7
   H2O + Acetylphosphate => Phosphate + Acetate + H+  (cytosol)
   Genes: MNOD_RS09130

7. (R)-Lactate:ferricytochrome-c 2-oxidoreductase (rxn00146_c0), EC 1.1.2.4
   2 Cytochrome c3+ + D-Lactate <=> Pyruvate + 2 H+ + 2 Cytochrome c2+  (cytosol)
   Genes: MNOD_RS14560

8. (R)-Lactate:NAD+ oxidoreductase (rxn00500_c0), EC 1.1.1.28
   NAD + D-Lactate <=> NADH + Pyruvate + H+  (cytosol)
   Genes: MNOD_RS14560

9. (R)-S-Lactoylglutathione hydrolase (rxn01274_c0), EC 3.1.2.6
   H2O + (R)-S-Lactoylglutathione => GSH + H+ + D-Lactate  (cytosol)
   Genes: MNOD_RS02200

10. (R)-S-Lactoylglutathione methylglyoxal-lyase (isomerizing) (rxn01834_c0), EC 4.4.1.5
   (R)-S-Lactoylglutathione <=> GSH + 2-Oxopropanal  (cytosol)
   Genes: MNOD_RS24855 and MNOD_RS30915 and MNOD_RS27445 and MNOD_RS25905

11. acetyl-CoA:glyoxylate C-acetyltransferase (thioester-hydrolysing, carboxymethyl-forming) (rxn00330_c0), EC 2.3.3.9, 4.1.3.2
   H2O + Acetyl-CoA + Glyoxalate => CoA + H+ + L-Malate  (cytosol)
   Genes: MNOD_RS00890

12. (S)-Malate:NADP+ oxidoreductase(oxaloacetate-decarboxylating) (rxn00161_c0), EC 1.1.1.40
   NADP + L-Malate => NADPH + CO2 + Pyruvate  (cytosol)
   Genes: MNOD_RS11200 and MNOD_RS33540 and MNOD_RS10490